One subsystem of Lactobacillus sp. HMSC078F07 (Tjmoutinho/Lactobacillus), a genome-scale metabolic model of Lactobacillus sp. HMSC078F07: 3 reactions and 5 genes.
The model file names no subsystems; reactions are grouped by the subsystem or pathway that their identifiers have in BiGG, VMH, KEGG or MetaCyc, so a group may be only a fragment of its pathway.

reaction | equation | compartment | EC | gene rule | PMID
Sedoheptulose 1,7-bisphosphate D-glyceraldehyde-3-phosphate-lyase | Sedoheptulose 1,7-bisphosphate <=> Glycerone-phosphate + D-Erythrose4-phosphate | cytosol | 4.1.2.-, 4.1.2.13 | 1715181_._3_._peg_._322 or 1715181_._3_._peg_._75 or 1715181_._3_._peg_._754 | -
Sedoheptulose 1,7-bisphosphate 1-phosphohydrolase | H2O + Sedoheptulose 1,7-bisphosphate => Phosphate + Sedoheptulose7-phosphate | cytosol | 3.1.3.11, 3.1.3.37 | 1715181_._3_._peg_._2456 | -
D-fructose-6-phosphate D-erythrose-4-phosphate-lyase (adding phosphate; acetyl-phosphate-forming) | Phosphate + D-fructose-6-phosphate => H2O + Acetylphosphate + D-Erythrose4-phosphate | cytosol | 4.1.2.22 | 1715181_._3_._peg_._742 | -

Genes: 1715181_._3_._peg_._322, 1715181_._3_._peg_._75, 1715181_._3_._peg_._754, 1715181_._3_._peg_._2456, 1715181_._3_._peg_._742

Subsystem: Carbon fixation in photosynthetic organisms